One subsystem of AraGEM2010_copy (LucianaMartins26/DielModels), a genome-scale metabolic model of Arabidopsis thaliana: 12 reactions and 3 genes.
The model file names no subsystems; reactions are grouped by the subsystem or pathway that their identifiers have in BiGG, VMH, KEGG or MetaCyc, so a group may be only a fragment of its pathway.

reaction | equation | compartment | EC | gene rule | PMID
2-dehydro-3-deoxyphosphooctonate aldolase, putative / phospho-2-dehydro-3-deoxyoctonate aldolase, putative / 3-deoxy-D-manno-octulosonic acid 8-phosphate synthetase, putative | D-Arabinose 5-phosphate + H2O_c + Phosphoenolpyruvate_c => 3-Deoxy-D-manno-octulosonate 8-phosphate + Orthophosphate_c | c_Day | - | ATKDSA2 [AT1G16340] | -
3-deoxy-manno-octulosonate-8-phosphatase | 3-Deoxy-D-manno-octulosonate 8-phosphate + H2O_c => 3-Deoxy-D-manno-octulosonate + Orthophosphate_c | c_Day | - | - | -
cytidylyltransferase family | 3-Deoxy-D-manno-octulosonate + CTP_c => CMP-3-deoxy-D-manno-octulosonate + Pyrophosphate_c | c_Day | - | CKS [AT1G53000] | -
3-deoxy-D-manno-octulosonic acid transferase - related | 2,3,2'3'-Tetrakis(3-hydroxytetradecanoyl)-D-glucosaminyl-1,6-beta-D-glucosamine 1,4'-bisphosphate + CMP-3-deoxy-D-manno-octulosonate => 3-Deoxy-D-manno-octulosonyl-lipid IV(A) + CMP | c_Day | - | KDTA [AT5G03770] | -
3-deoxy-D-manno-octulosonic acid transferase - related | 3-Deoxy-D-manno-octulosonyl-lipid IV(A) + CMP-3-deoxy-D-manno-octulosonate => CMP + Di[3-deoxy-D-manno-octulosonyl]-lipid IV(A) | c_Day | - | KDTA [AT5G03770] | -
bacterial transferase hexapeptide repeat-containing protein | UDP-N-acetyl-D-glucosamine + (3R)-3-Hydroxytetradecanoyl-[acyl-carrier protein] => UDP-3-O-(3-hydroxytetradecanoyl)-N-acetylglucosamine | c_Day | - | - | -
2-dehydro-3-deoxyphosphooctonate aldolase, putative / phospho-2-dehydro-3-deoxyoctonate aldolase, putative / 3-deoxy-D-manno-octulosonic acid 8-phosphate synthetase, putative | D-Arabinose 5-phosphate + H2O_c + Phosphoenolpyruvate_c => 3-Deoxy-D-manno-octulosonate 8-phosphate + Orthophosphate_c | c_Night | - | ATKDSA2 [AT1G16340] | -
3-deoxy-manno-octulosonate-8-phosphatase | 3-Deoxy-D-manno-octulosonate 8-phosphate + H2O_c => 3-Deoxy-D-manno-octulosonate + Orthophosphate_c | c_Night | - | - | -
cytidylyltransferase family | 3-Deoxy-D-manno-octulosonate + CTP_c => CMP-3-deoxy-D-manno-octulosonate + Pyrophosphate_c | c_Night | - | CKS [AT1G53000] | -
3-deoxy-D-manno-octulosonic acid transferase - related | 2,3,2'3'-Tetrakis(3-hydroxytetradecanoyl)-D-glucosaminyl-1,6-beta-D-glucosamine 1,4'-bisphosphate + CMP-3-deoxy-D-manno-octulosonate => 3-Deoxy-D-manno-octulosonyl-lipid IV(A) + CMP | c_Night | - | KDTA [AT5G03770] | -
3-deoxy-D-manno-octulosonic acid transferase - related | 3-Deoxy-D-manno-octulosonyl-lipid IV(A) + CMP-3-deoxy-D-manno-octulosonate => CMP + Di[3-deoxy-D-manno-octulosonyl]-lipid IV(A) | c_Night | - | KDTA [AT5G03770] | -
bacterial transferase hexapeptide repeat-containing protein | UDP-N-acetyl-D-glucosamine + (3R)-3-Hydroxytetradecanoyl-[acyl-carrier protein] => UDP-3-O-(3-hydroxytetradecanoyl)-N-acetylglucosamine | c_Night | - | - | -

Genes: ATKDSA2, CKS, KDTA

Subsystem: Lipopolysaccharide biosynthesis